GCA_003315195.1 (dienerlab/2026_strain_course): reductive TCA cycle I
Organism: an organism or community that the file does not name
20 reactions and 8 genes.

1. (S)-malate:NAD+ oxidoreductase (rxn00248_c0), EC 1.1.1.37
   NAD + L-Malate <=> H+ + NADH + Oxaloacetate  (cytosol)
   Genes: QNRV01000007_1_68

2. Pyruvate:carbon-dioxide ligase (ADP-forming) (rxn00250_c0), EC 6.4.1.1
   ATP + Pyruvate + H2CO3 => Phosphate + H+ + ADP + Oxaloacetate  (cytosol)
   Genes: QNRV01000007_1_8

3. (S)-malate hydro-lyase (fumarate-forming) (rxn00799_c0), EC 4.2.1.2
   L-Malate <=> H2O + Fumarate  (cytosol)
   Genes: QNRV01000001_1_209 or QNRV01000004_1_26 or QNRV01000033_1_6

4. fumarate reductase (rxn08527_c0), EC 1.3.5.1
   Fumarate + Menaquinol 8 => Succinate + Menaquinone 8  (cytosol)
   Genes: QNRV01000004_1_27 or QNRV01000004_1_28

5. Succinate:CoA ligase (ADP-forming) (rxn00285_c0), EC 6.2.1.5
   ATP + CoA + Succinate <=> Phosphate + ADP + Succinyl-CoA  (cytosol)

6. fumarate reductase complex (i.e. FRD, involved in anaerobic respiration, repressed in aerobic respiration) (rxn09272_c0), EC 1.3.5.1
   Succinate + Ubiquinone-8 => Fumarate + Ubiquinol-8  (cytosol)
   Genes: QNRV01000004_1_27 or QNRV01000004_1_28

7. fumarate reductase (rxn08528_c0), EC 1.3.5.1
   Fumarate + 2-Demethylmenaquinol 8 => Succinate + 2-Demethylmenaquinone 8  (cytosol)
   Genes: QNRV01000004_1_27 or QNRV01000004_1_28

8. Succinic dehydrogenase (rxn09417_c0), EC 1.3.5.1
   Succinate + Ubiquinone-6 => Fumarate + Ubiquinol-6  (cytosol)
   Genes: QNRV01000004_1_27 or QNRV01000004_1_28

9. fumarate reductase (rxn10619_c0), EC 1.3.5.1
   Fumarate + Menaquinol6 => Succinate + Menaquinone6  (cytosol)
   Genes: QNRV01000004_1_27 or QNRV01000004_1_28

10. succinate dehydrogenase (menaquinol 7:0 proton) (rxn13706_c0), EC 1.3.5.1
   Fumarate [cytosol] + mql7 [extracellular space] <=> Succinate [cytosol] + Menaquinone 7 [extracellular space]
   Genes: QNRV01000004_1_27 or QNRV01000004_1_28

11. succinate dehydrogenase (methylmenaquinol 7: 0proton) (rxn13707_c0), EC 1.3.5.1
   Fumarate [cytosol] + methymenaquinol 7 [extracellular space] => Succinate [cytosol] + methylmenaquinone 7 [extracellular space]
   Genes: QNRV01000004_1_27 or QNRV01000004_1_28

12. citrate hydroxymutase (rxn00973_c0), EC 4.2.1.3
   Citrate <=> Isocitrate  (cytosol)
   Genes: QNRV01000012_1_10

13. isocitrate hydro-lyase (cis-aconitate-forming) (rxn01388_c0), EC 4.2.1.3
   Isocitrate <=> H2O + cis-Aconitate  (cytosol)
   Genes: QNRV01000012_1_10

14. citrate hydro-lyase (cis-aconitate-forming) (rxn00974_c0), EC 4.2.1.3
   Citrate <=> H2O + cis-Aconitate  (cytosol)
   Genes: QNRV01000012_1_10

15. isocitrate hydro-lyase (cis-aconitate-forming) (rxn15280_c0), EC 4.2.1.3
   D-threo-Isocitric acid <=> H2O + cis-Aconitate  (cytosol)
   Genes: QNRV01000012_1_10

16. isocitrate hydro-lyase (cis-aconitate-forming) (rxn15281_c0), EC 4.2.1.3
   D-erythro-Isocitric acid <=> H2O + cis-Aconitate  (cytosol)
   Genes: QNRV01000012_1_10

17. Itaconate:CoA ligase (ADP-forming) (rxn01731_c0), EC 6.2.1.5
   H+ + ATP + CoA + Itaconate <=> Phosphate + ADP + Itaconyl-CoA  (cytosol)

18. 3-(3,5-Diiodo-4-hydroxyphenyl)lactate:NAD+ oxidoreductase (rxn02459_c0), EC 1.1.1.37
   NAD + 3-(3,5-Diiodo-4-hydroxyphenyl)lactate <=> H+ + NADH + 3,5-Diiodo-4-hydroxyphenylpyruvate  (cytosol)
   Genes: QNRV01000007_1_68

19. citrate hydroxymutase (rxn15171_c0), EC 4.2.1.3
   Citrate <=> D-threo-Isocitric acid  (cytosol)
   Genes: QNRV01000012_1_10

20. citrate hydroxymutase (rxn15172_c0), EC 4.2.1.3
   Citrate <=> D-erythro-Isocitric acid  (cytosol)
   Genes: QNRV01000012_1_10